A KEGG organism pathway
Organism: Chryseobacterium scophthalmum (Prokaryotes > Bacteria > Bacteroidota > Chryseobacterium)
Projected from a reference pathway through KEGG orthologs, so not all of it need apply to this organism.
Only part of this genome's gene assignments is listed here. (part 2 of 2)

Further reactions:
* Phoenicoxanthin <=> Astaxanthin. Phoenicoxanthin + 2 Reduced ferredoxin + H+ + Oxygen <=> Astaxanthin + 2 Oxidized ferredoxin + H2O (R07572, EC 1.14.15.24). Catalysed by beta-carotene 3-hydroxylase: ACLB9Y_07025.
* L-Ornithine <=> D-Ornithine (R00672, EC 5.1.1.12). Catalysed by ornithine racemase: ACLB9Y_08720.
* L-Arogenate <=> L-Phenylalanine. L-Arogenate <=> L-Phenylalanine + H2O + CO2 (R00691, EC 4.2.1.51). Catalysed by prephenate dehydratase: pheA.
* Cadaverine => N-Hydroxycadaverine. Cadaverine + FADH2 + Oxygen <=> N-Hydroxycadaverine + FAD + H2O (R13598, EC 1.14.13.-). Catalysed by putrescine/cadaverine/1,3-diaminopropane N-hydroxylase: ACLB9Y_01435.
* trans,trans-Farnesyl diphosphate <=> di-trans,poly-cis-Undecaprenyl diphosphate. trans,trans-Farnesyl diphosphate + 8 Isopentenyl diphosphate <=> di-trans,poly-cis-Undecaprenyl diphosphate + 8 Diphosphate (R06447, EC 2.5.1.31). Catalysed by undecaprenyl diphosphate synthase: uppS (ACLB9Y_19605).
* trans,trans-Farnesyl diphosphate <=> all-trans-Octaprenyl diphosphate. trans,trans-Farnesyl diphosphate + 5 Isopentenyl diphosphate <=> all-trans-Octaprenyl diphosphate + 5 Diphosphate (R09248, EC 2.5.1.90). Catalysed by octaprenyl-diphosphate synthase: ACLB9Y_04370.
* Acyl-carrier protein + Malonyl-CoA <=> Malonyl-[acyl-carrier protein]. Malonyl-CoA + Acyl-carrier protein <=> CoA + Malonyl-[acyl-carrier protein] (R01626, EC 2.3.1.39). Catalysed by [acyl-carrier-protein] S-malonyltransferase: fabD (ACLB9Y_16270).
* Acetyl-CoA <=> Malonyl-CoA. ATP + Acetyl-CoA + HCO3- <=> ADP + Orthophosphate + Malonyl-CoA (R00742, EC 6.4.1.2). Catalysed by acetyl-CoA carboxylase, biotin carboxylase subunit: accC (ACLB9Y_00385); acetyl-CoA carboxylase carboxyl transferase subunit alpha: ACLB9Y_00305; acetyl-CoA carboxylase carboxyl transferase subunit beta: accD (ACLB9Y_17760); acetyl-CoA carboxylase biotin carboxyl carrier protein: accB (ACLB9Y_00390).
* Acetaldehyde <=> Acetate. Acetaldehyde + NAD+ + H2O <=> Acetate + NADH + H+ (R00710, EC 1.2.1.3). Catalysed by aldehyde dehydrogenase (NAD+): ACLB9Y_06320.
* Acetate <=> Acetyl-CoA. ATP + Acetate + CoA <=> AMP + Diphosphate + Acetyl-CoA (R00235, EC 6.2.1.1). Catalysed by acetyl-CoA synthetase: acs (ACLB9Y_09055).
* Propanoyl-CoA + Acetyl-CoA <=> 2-Methylacetoacetyl-CoA. Propanoyl-CoA + Acetyl-CoA <=> CoA + 2-Methylacetoacetyl-CoA (R00927, EC 2.3.1.16). Catalysed by acetyl-CoA acyltransferase: ACLB9Y_07895.
* cis-beta-D-Glucosyl-2-hydroxycinnamate <=> cis-2-Hydroxycinnamate. cis-beta-D-Glucosyl-2-hydroxycinnamate + H2O <=> cis-2-Hydroxycinnamate + D-Glucose (R04998, EC 3.2.1.21). Catalysed by beta-glucosidase: ACLB9Y_04465, bglX (ACLB9Y_05320), ACLB9Y_08145, ACLB9Y_10390.
* Malonyl-CoA <=> Dodecanoyl-[acyl-carrier protein]. Malonyl-CoA + Acetyl-CoA <=> Dodecanoyl-[acyl-carrier protein] (R11671). Catalysed by 3-oxoacyl-[acyl-carrier protein] reductase: fabG (ACLB9Y_18025), fabG (ACLB9Y_19370); enoyl-[acyl-carrier protein] reductase I: ACLB9Y_08140; [acyl-carrier-protein] S-malonyltransferase: fabD.
* L-Aspartate <=> Oxaloacetate. L-Aspartate + 2-Oxoglutarate <=> Oxaloacetate + L-Glutamate (R00355, EC 2.6.1.1). Catalysed by aspartate aminotransferase: ACLB9Y_02070, ACLB9Y_07220, ACLB9Y_08200.
* Oxaloacetate <=> Phosphoenolpyruvate. ATP + Oxaloacetate <=> ADP + Phosphoenolpyruvate + CO2 (R00341, EC 4.1.1.49). Catalysed by phosphoenolpyruvate carboxykinase (ATP): pckA (ACLB9Y_16260).
* Pyruvate <=> Phosphoenolpyruvate. ATP + Pyruvate <=> ADP + Phosphoenolpyruvate (R00200, EC 2.7.1.40). Catalysed by pyruvate kinase: pyk (ACLB9Y_00800).
* Pyruvate <=> Acetyl-CoA. Pyruvate + CoA + NAD+ <=> Acetyl-CoA + CO2 + NADH + H+ (R00209, EC 1.2.1.104). Catalysed by pyruvate dehydrogenase E1 component subunit alpha: pdhA (ACLB9Y_06915); pyruvate dehydrogenase E1 component subunit beta: ACLB9Y_02330; dihydrolipoyl dehydrogenase: lpdA; pyruvate dehydrogenase E2 component (dihydrolipoyllysine-residue acetyltransferase): ACLB9Y_06920.
* Sinapyl alcohol <=> Syringyl lignin (R03919, EC 1.11.1.21). Catalysed by catalase-peroxidase: katG (ACLB9Y_02130).
* L-Tyrosine <=> 3-(4-Hydroxyphenyl)pyruvate. L-Tyrosine + 2-Oxoglutarate <=> 3-(4-Hydroxyphenyl)pyruvate + L-Glutamate (R00734, EC 2.6.1.1, 2.6.1.9). Catalysed by aspartate aminotransferase: ACLB9Y_02070, ACLB9Y_07220, ACLB9Y_08200; histidinol-phosphate aminotransferase: hisC.
* Coniferyl alcohol <=> Guaiacyl lignin (R02596, EC 1.11.1.21). Catalysed by catalase-peroxidase: katG.
* 4-Coumaryl alcohol <=> p-Hydroxyphenyl lignin (R04007, EC 1.11.1.21). Catalysed by catalase-peroxidase: katG.
* Dimethylallyl diphosphate <=> tRNA containing 6-isopentenyladenosine. Dimethylallyl diphosphate + tRNA adenine <=> Diphosphate + tRNA containing 6-isopentenyladenosine (R01122, EC 2.5.1.75). Catalysed by tRNA dimethylallyltransferase: miaA (ACLB9Y_01835).
* Menaquinone <=> Menaquinol. Menaquinone + H+ + NADH <=> Menaquinol + NAD+ (R02964, EC 1.6.5.2). Catalysed by NAD(P)H dehydrogenase (quinone): ACLB9Y_11350; NAD(P)H dehydrogenase (quinone): ACLB9Y_09495.
* Phylloquinol <=> Phylloquinone. Phylloquinone + NADH + H+ <=> Phylloquinol + NAD+ (R03816, EC 1.6.5.2). Catalysed by NAD(P)H dehydrogenase (quinone): ACLB9Y_11350; NAD(P)H dehydrogenase (quinone): ACLB9Y_09495.
* 2-Oxoglutarate <=> Succinyl-CoA. 2-Oxoglutarate + CoA + NAD+ <=> Succinyl-CoA + CO2 + NADH + H+ (R08549, EC 1.2.1.105). Catalysed by 2-oxoglutarate dehydrogenase E1 component: ACLB9Y_06285; dihydrolipoyl dehydrogenase: lpdA; 2-oxoglutarate dehydrogenase E2 component (dihydrolipoamide succinyltransferase): odhB (ACLB9Y_06290), ACLB9Y_06405.
* N-Acetyl-L-glutamate <=> N-Acetyl-L-glutamate 5-phosphate. ATP + N-Acetyl-L-glutamate <=> ADP + N-Acetyl-L-glutamate 5-phosphate (R02649, EC 2.7.2.8). Catalysed by acetylglutamate kinase: argB (ACLB9Y_08985).
* Links L-2,4-Diaminobutanoate and 1,3-Diaminopropane. L-2,4-Diaminobutanoate <=> 1,3-Diaminopropane + CO2 (R07650, EC 4.1.1.86). Catalysed by L-2,4-diaminobutyrate decarboxylase: ACLB9Y_01445.
* Uroporphyrinogen I <=> Coproporphyrinogen I. Uroporphyrinogen I <=> Coproporphyrinogen I + 4 CO2 (R04972, EC 4.1.1.37). Catalysed by uroporphyrinogen decarboxylase: hemE.
* Protoporphyrin <=> Magnesium protoporphyrin. ATP + Protoporphyrin + Magnesium cation + H2O <=> ADP + Orthophosphate + Magnesium protoporphyrin + 2 H+ (R03877, EC 6.6.1.1). Catalysed by magnesium chelatase subunit I: ACLB9Y_05755.
* Heme <=> Biliverdin-IX-delta. Heme + 3 Reduced acceptor + 3 Oxygen <=> Biliverdin-IX-delta + CO + Fe2+ + 3 Acceptor + 3 H2O (R11816, EC 1.14.99.58). Catalysed by heme oxygenase (biliverdin-IX-beta and delta-forming): ACLB9Y_12470.
* 3-Phospho-D-glycerate <=> 3-Phospho-D-glyceroyl phosphate. ATP + 3-Phospho-D-glycerate <=> ADP + 3-Phospho-D-glyceroyl phosphate (R01512, EC 2.7.2.3). Catalysed by phosphoglycerate kinase: ACLB9Y_18085.
* 3-Phospho-D-glycerate <=> 3-Phosphonooxypyruvate. 3-Phospho-D-glycerate + NAD+ <=> 3-Phosphonooxypyruvate + NADH + H+ (R01513, EC 1.1.1.95). Catalysed by D-3-phosphoglycerate dehydrogenase / 2-oxoglutarate reductase: ACLB9Y_05650, ACLB9Y_08260, ACLB9Y_19235.
* L-Serine <=> Pyruvate. L-Serine <=> Pyruvate + Ammonia (R00220, EC 4.3.1.17). Catalysed by L-serine dehydratase: ACLB9Y_11845.
* O-Phospho-L-serine <=> 3-Phosphonooxypyruvate. O-Phospho-L-serine + 2-Oxoglutarate <=> 3-Phosphonooxypyruvate + L-Glutamate (R04173, EC 2.6.1.52). Catalysed by phosphoserine aminotransferase: serC (ACLB9Y_08255).
* L-Serine <=> L-Cysteine. L-Serine + Hydrogen sulfide <=> L-Cysteine + H2O (R00891, EC 4.2.1.22). Catalysed by cystathionine beta-synthase: ACLB9Y_06750, ACLB9Y_12920.
* L-Serine <=> L-Cystathionine. L-Serine + L-Homocysteine <=> L-Cystathionine + H2O (R01290, EC 4.2.1.22). Catalysed by cystathionine beta-synthase: ACLB9Y_06750, ACLB9Y_12920.
* L-Cystathionine <=> L-Cysteine. L-Cystathionine + H2O <=> L-Cysteine + Ammonia + 2-Oxobutanoate (R01001, EC 4.4.1.1). Catalysed by cystathionine gamma-lyase: ACLB9Y_04155.
* L-Homocysteine <=> L-Methionine. 5-Methyltetrahydrofolate + L-Homocysteine <=> Tetrahydrofolate + L-Methionine (R00946, EC 2.1.1.13). Catalysed by 5-methyltetrahydrofolate--homocysteine methyltransferase: metH (ACLB9Y_15605), ACLB9Y_15615.
* 2-Oxo-5-methylthiopentanoic acid <=> Homomethionine. 2-Oxo-5-methylthiopentanoic acid + L-Amino acid <=> Homomethionine + 2-Oxo acid (R08622, EC 2.6.1.-). Catalysed by branched-chain amino acid aminotransferase: ACLB9Y_07135.
* L-Homocysteine <=> L-Methionine. 5-Methyltetrahydropteroyltri-L-glutamate + L-Homocysteine <=> Tetrahydropteroyltri-L-glutamate + L-Methionine (R04405, EC 2.1.1.14). Catalysed by 5-methyltetrahydropteroyltriglutamate--homocysteine methyltransferase: metE (ACLB9Y_06065).
* 2-Phospho-D-glycerate <=> Phosphoenolpyruvate. 2-Phospho-D-glycerate <=> Phosphoenolpyruvate + H2O (R00658, EC 4.2.1.11). Catalysed by enolase 1/2/3: eno (ACLB9Y_15820).
* 2-Phospho-D-glycerate <=> 3-Phospho-D-glycerate (R01518, EC 5.4.2.12). Catalysed by 2,3-bisphosphoglycerate-independent phosphoglycerate mutase: gpmI (ACLB9Y_08115).
* Ammonia <=> L-Glutamine. L-Glutamine + H2O <=> L-Glutamate + Ammonia (R00256, EC 6.3.5.5). Catalysed by carbamoyl-phosphate synthase large subunit: carB; carbamoyl-phosphate synthase small subunit: ACLB9Y_08960.
* L-Proline <=> (S)-1-Pyrroline-5-carboxylate. L-Proline + NAD+ <=> (S)-1-Pyrroline-5-carboxylate + NADH + H+ (R01248, EC 1.5.1.2). Catalysed by pyrroline-5-carboxylate reductase: proC (ACLB9Y_02030).
* L-Proline <=> (S)-1-Pyrroline-5-carboxylate. L-Proline + NADP+ <=> (S)-1-Pyrroline-5-carboxylate + NADPH + H+ (R01251, EC 1.5.1.2). Catalysed by pyrroline-5-carboxylate reductase: proC.
* L-Proline <=> (S)-1-Pyrroline-5-carboxylate. L-Proline + Quinone <=> (S)-1-Pyrroline-5-carboxylate + Hydroquinone (R01253, EC 1.5.5.2). Catalysed by proline dehydrogenase: ACLB9Y_06610.
* Links D-Glyceraldehyde and D-Glycerate. D-Glyceraldehyde + NAD+ + H2O <=> D-Glycerate + NADH + H+ (R01752, EC 1.2.1.3). Catalysed by aldehyde dehydrogenase (NAD+): ACLB9Y_06320.
* CDP-diacylglycerol <=> Phosphatidylserine. CDP-diacylglycerol + L-Serine <=> CMP + Phosphatidylserine (R01800, EC 2.7.8.8). Catalysed by CDP-diacylglycerol---serine O-phosphatidyltransferase: ACLB9Y_02315.
* Phosphatidylserine <=> Phosphatidylethanolamine. Phosphatidylserine <=> Phosphatidylethanolamine + CO2 (R02055, EC 4.1.1.65). Catalysed by phosphatidylserine decarboxylase: ACLB9Y_16700.
* Phosphatidate <=> CDP-diacylglycerol. CTP + Phosphatidate <=> Diphosphate + CDP-diacylglycerol (R01799, EC 2.7.7.41). Catalysed by phosphatidate cytidylyltransferase: ACLB9Y_16705.
* Phosphatidate <=> 1-Acyl-sn-glycerol 3-phosphate. Phosphatidate + CoA <=> 1-Acyl-sn-glycerol 3-phosphate + Acyl-CoA (R02241, EC 2.3.1.51). Catalysed by 1-acyl-sn-glycerol-3-phosphate acyltransferase: ACLB9Y_01405.
* ADP <=> ATP. ATP + NDP <=> ADP + Nucleoside triphosphate (R00331, EC 2.7.4.6). Catalysed by nucleoside-diphosphate kinase: ACLB9Y_07100.
* L-Ornithine <=> L-Glutamate 5-semialdehyde. L-Ornithine + 2-Oxoglutarate <=> L-Glutamate 5-semialdehyde + L-Glutamate (R00667, EC 2.6.1.13). Catalysed by ornithine--oxo-acid transaminase: rocD (ACLB9Y_00380).
* N-Acetyl-L-glutamate 5-semialdehyde <=> N-Acetyl-L-glutamate 5-phosphate. N-Acetyl-L-glutamate 5-semialdehyde + Orthophosphate + NADP+ <=> N-Acetyl-L-glutamate 5-phosphate + NADPH + H+ (R03443, EC 1.2.1.38). Catalysed by N-acetyl-gamma-glutamyl-phosphate reductase: argC (ACLB9Y_09000).
* sn-Glycerol 3-phosphate <=> Glycerone phosphate. sn-Glycerol 3-phosphate + NAD+ <=> Glycerone phosphate + NADH + H+ (R00842, EC 1.1.1.94). Catalysed by glycerol-3-phosphate dehydrogenase (NAD(P)+): ACLB9Y_13650.
* sn-Glycerol 3-phosphate <=> Glycerone phosphate. sn-Glycerol 3-phosphate + NADP+ <=> Glycerone phosphate + NADPH + H+ (R00844, EC 1.1.1.94). Catalysed by glycerol-3-phosphate dehydrogenase (NAD(P)+): ACLB9Y_13650.
* D-Ribulose 5-phosphate <=> D-Xylulose 5-phosphate (R01529, EC 5.1.3.1). Catalysed by ribulose-phosphate 3-epimerase: rpe (ACLB9Y_07110).
* 2-Polyprenyl-6-methoxy-1,4-benzoquinone <=> 2-Polyprenyl-3-methyl-6-methoxy-1,4-benzoquinone. 2-Polyprenyl-6-methoxy-1,4-benzoquinone + S-Adenosyl-L-methionine <=> 2-Polyprenyl-3-methyl-6-methoxy-1,4-benzoquinone + S-Adenosyl-L-homocysteine (R08774). Catalysed by demethylmenaquinone methyltransferase / 2-methoxy-6-polyprenyl-1,4-benzoquinol methylase: ubiE.
* D-Fructose 6-phosphate <=> D-Fructose 1,6-bisphosphate. ATP + D-Fructose 6-phosphate <=> ADP + D-Fructose 1,6-bisphosphate (R00756, EC 2.7.1.11). Catalysed by 6-phosphofructokinase 1: pfkA (ACLB9Y_14015).
* D-Fructose 1,6-bisphosphate <=> Glycerone phosphate + D-Glyceraldehyde 3-phosphate (R01068, EC 4.1.2.13). Catalysed by fructose-bisphosphate aldolase, class II: fbaA (ACLB9Y_17755).
* D-Glyceraldehyde 3-phosphate <=> Glycerone phosphate (R01015, EC 5.3.1.1). Catalysed by triosephosphate isomerase (TIM): tpiA (ACLB9Y_10535).
* D-Glyceraldehyde 3-phosphate <=> 3-Phospho-D-glyceroyl phosphate. D-Glyceraldehyde 3-phosphate + Orthophosphate + NAD+ <=> 3-Phospho-D-glyceroyl phosphate + NADH + H+ (R01061, EC 1.2.1.12). Catalysed by glyceraldehyde 3-phosphate dehydrogenase (phosphorylating): gap (ACLB9Y_14020).
* D-Glyceraldehyde 3-phosphate + D-Fructose 6-phosphate <=> D-Erythrose 4-phosphate + D-Xylulose 5-phosphate. D-Fructose 6-phosphate + D-Glyceraldehyde 3-phosphate <=> D-Erythrose 4-phosphate + D-Xylulose 5-phosphate (R01067, EC 2.2.1.1). Catalysed by transketolase: ACLB9Y_13325, ACLB9Y_13330.
* D-Glyceraldehyde 3-phosphate + Sedoheptulose 7-phosphate <=> D-Xylulose 5-phosphate + D-Ribose 5-phosphate. Sedoheptulose 7-phosphate + D-Glyceraldehyde 3-phosphate <=> D-Ribose 5-phosphate + D-Xylulose 5-phosphate (R01641, EC 2.2.1.1). Catalysed by transketolase: ACLB9Y_13325, ACLB9Y_13330.
* D-Ribose 5-phosphate <=> 5-Phospho-alpha-D-ribose 1-diphosphate. ATP + D-Ribose 5-phosphate <=> AMP + 5-Phospho-alpha-D-ribose 1-diphosphate (R01049, EC 2.7.6.1). Catalysed by ribose-phosphate pyrophosphokinase: ACLB9Y_17295.
* D-Ribose 5-phosphate <=> D-Ribulose 5-phosphate (R01056, EC 5.3.1.6). Catalysed by ribose 5-phosphate isomerase B: rpiB (ACLB9Y_18095).
* D-Glyceraldehyde 3-phosphate + Sedoheptulose 7-phosphate <=> D-Erythrose 4-phosphate + D-Fructose 6-phosphate. Sedoheptulose 7-phosphate + D-Glyceraldehyde 3-phosphate <=> D-Erythrose 4-phosphate + D-Fructose 6-phosphate (R08575, EC 2.2.1.2). Catalysed by transaldolase: fsa (ACLB9Y_08065).
* D-Fructose 6-phosphate <=> D-Fructose 1,6-bisphosphate. D-Fructose 1,6-bisphosphate + H2O <=> D-Fructose 6-phosphate + Orthophosphate (R00762, EC 3.1.3.11). Catalysed by fructose-1,6-bisphosphatase I: fbp (ACLB9Y_12870).
* 2-Oxoadipate <=> Glutaryl-CoA. 2-Oxoadipate + CoA + NAD+ <=> Glutaryl-CoA + CO2 + NADH + H+ (R01933, EC 1.2.1.-). Catalysed by dihydrolipoyl dehydrogenase: lpdA; 2-oxoglutarate dehydrogenase E2 component (dihydrolipoamide succinyltransferase): odhB, ACLB9Y_06405.
* Glutaryl-CoA <=> Crotonoyl-CoA. Glutaryl-CoA + Electron-transferring flavoprotein <=> Crotonoyl-CoA + Reduced electron-transferring flavoprotein + CO2 (R02488, EC 1.3.8.6). Catalysed by glutaryl-CoA dehydrogenase: ACLB9Y_08175, ACLB9Y_18990.
* Indole <=> L-Tryptophan. L-Serine + Indole <=> L-Tryptophan + H2O (R00674, EC 4.2.1.20). Catalysed by tryptophan synthase alpha chain: trpA; tryptophan synthase beta chain: trpB.
* L-Arginine <=> Agmatine. L-Arginine <=> Agmatine + CO2 (R00566, EC 4.1.1.19). Catalysed by arginine decarboxylase: ACLB9Y_03865.
* Agmatine <=> Putrescine. Agmatine + H2O <=> Putrescine + Urea (R01157, EC 3.5.3.11). Catalysed by agmatinase: speB (ACLB9Y_03875).
* Agmatine <=> N-Carbamoylputrescine. Agmatine + H2O <=> N-Carbamoylputrescine + Ammonia (R01416, EC 3.5.3.12). Catalysed by agmatine deiminase: ACLB9Y_15035.
* Prephenate <=> 3-(4-Hydroxyphenyl)pyruvate. Prephenate + NAD+ <=> 3-(4-Hydroxyphenyl)pyruvate + CO2 + NADH + H+ (R01728, EC 1.3.1.12). Catalysed by prephenate dehydrogenase: ACLB9Y_11825.
* Isocitrate <=> Oxalosuccinate. Isocitrate + NADP+ <=> Oxalosuccinate + NADPH + H+ (R01899, EC 1.1.1.42). Catalysed by isocitrate dehydrogenase: ACLB9Y_10145.
* Oxalosuccinate <=> 2-Oxoglutarate. Oxalosuccinate <=> 2-Oxoglutarate + CO2 (R00268, EC 1.1.1.42). Catalysed by isocitrate dehydrogenase: ACLB9Y_10145.
* (S)-Malate <=> Oxaloacetate. (S)-Malate + Quinone <=> Oxaloacetate + Hydroquinone (R00361, EC 1.1.5.4). Catalysed by malate dehydrogenase (quinone): mqo (ACLB9Y_13645).
* (S)-Malate <=> Fumarate. (S)-Malate <=> Fumarate + H2O (R01082, EC 4.2.1.2). Catalysed by fumarate hydratase, class I: ACLB9Y_17115; fumarate hydratase, class II: fumC (ACLB9Y_17120).
* D-Glucose 1-phosphate <=> alpha-D-Glucose 6-phosphate (R00959, EC 5.4.2.2). Catalysed by phosphoglucomutase: ACLB9Y_07215.
* alpha-D-Glucose 6-phosphate <=> beta-D-Glucose 6-phosphate (R02739, EC 5.3.1.9). Catalysed by glucose-6-phosphate isomerase: pgi (ACLB9Y_18980).
* alpha-D-Glucose 6-phosphate <=> beta-D-Fructose 6-phosphate (R02740, EC 5.3.1.9). Catalysed by glucose-6-phosphate isomerase: pgi.
* alpha-D-Glucose 6-phosphate <=> D-Fructose 6-phosphate (R13199, EC 5.3.1.9). Catalysed by glucose-6-phosphate isomerase: pgi.
* D-Glucose 1-phosphate <=> D-Glucose 6-phosphate (R08639, EC 5.4.2.2). Catalysed by phosphoglucomutase: ACLB9Y_07215.
* D-Glucose 6-phosphate <=> D-Glucose. ATP + D-Glucose <=> ADP + D-Glucose 6-phosphate (R00299, EC 2.7.1.2). Catalysed by glucokinase: ACLB9Y_11870; glucokinase: ACLB9Y_18595.
* D-Glucono-1,5-lactone <=> D-Gluconic acid. D-Glucono-1,5-lactone + H2O <=> D-Gluconic acid (R01519, EC 3.1.1.17). Catalysed by gluconolactonase: ACLB9Y_10320.
* D-Glucose 6-phosphate <=> D-Fructose 6-phosphate (R00771, EC 5.3.1.9). Catalysed by glucose-6-phosphate isomerase: pgi.
* Starch <=> D-Glucose 1-phosphate. Starch + Orthophosphate <=> Amylose + D-Glucose 1-phosphate (R02111, EC 2.4.1.1). Catalysed by glycogen phosphorylase: glgP (ACLB9Y_13535); 4-alpha-glucanotransferase: ACLB9Y_15565.
* Starch <=> Maltose + Dextrin. Starch <=> Dextrin + Maltose (R02112, EC 3.2.1.1). Catalysed by alpha-amylase: ACLB9Y_13045, ACLB9Y_14395.
* Maltodextrin <=> Maltose. Maltodextrin + H2O <=> Maltose (R11262, EC 3.2.1.1). Catalysed by alpha-amylase: ACLB9Y_13045, ACLB9Y_14395.
* alpha,alpha-Trehalose <=> D-Glucose. alpha,alpha-Trehalose + H2O <=> 2 D-Glucose (R00010, EC 3.2.1.28). Catalysed by alpha,alpha-trehalase: ACLB9Y_01875.
* L-Homoserine <=> O-Succinyl-L-homoserine. Succinyl-CoA + L-Homoserine <=> CoA + O-Succinyl-L-homoserine (R01777, EC 2.3.1.46). Catalysed by homoserine O-acetyltransferase/O-succinyltransferase: ACLB9Y_15630.
* Succinate <=> Succinyl-CoA. ATP + Succinate + CoA <=> ADP + Orthophosphate + Succinyl-CoA (R00405, EC 6.2.1.5). Catalysed by succinyl-CoA synthetase alpha subunit: sucD (ACLB9Y_03800); succinyl-CoA synthetase beta subunit: sucC (ACLB9Y_01605).
* Succinate <=> Fumarate. Quinone + Succinate <=> Hydroquinone + Fumarate (R02164, EC 1.3.5.1). Catalysed by succinate dehydrogenase flavoprotein subunit: ACLB9Y_00680, ACLB9Y_08630; succinate dehydrogenase iron-sulfur subunit: ACLB9Y_00685, ACLB9Y_08635.
* L-Threonine <=> Glycine. L-Threonine <=> Glycine + Acetaldehyde (R00751, EC 4.1.2.48). Catalysed by threonine aldolase: ACLB9Y_07275.
* Links Echinenone and 3'-Hydroxyechinenone. Echinenone + 2 Reduced ferredoxin + H+ + Oxygen <=> 3'-Hydroxyechinenone + 2 Oxidized ferredoxin + H2O (R07561, EC 1.14.15.24). Catalysed by beta-carotene 3-hydroxylase: ACLB9Y_07025.
* Links 3'-Hydroxyechinenone and Adonixanthin. 3'-Hydroxyechinenone + 2 Reduced ferredoxin + H+ + Oxygen <=> Adonixanthin + 2 Oxidized ferredoxin + H2O (R07569, EC 1.14.15.24). Catalysed by beta-carotene 3-hydroxylase: ACLB9Y_07025.
* Echinenone <=> 3-Hydroxyechinenone. Echinenone + 2 Reduced ferredoxin + H+ + Oxygen <=> 3-Hydroxyechinenone + 2 Oxidized ferredoxin + H2O (R07562, EC 1.14.15.24). Catalysed by beta-carotene 3-hydroxylase: ACLB9Y_07025.
* 3-Hydroxyechinenone <=> Adonixanthin. 3-Hydroxyechinenone + 2 Reduced ferredoxin + H+ + Oxygen <=> Adonixanthin + 2 Oxidized ferredoxin + H2O (R07570, EC 1.14.15.24). Catalysed by beta-carotene 3-hydroxylase: ACLB9Y_07025.
* Penicillin <=> Penicilloic acid. Penicillin + H2O <=> Penicilloic acid (R06363, EC 3.5.2.6). Catalysed by beta-lactamase class A: bla-A (ACLB9Y_10605).
* Fe-coproporphyrin III <=> Coproporphyrin III. Fe-coproporphyrin III + 2 H+ <=> Coproporphyrin III + Fe2+ (R11329, EC 4.99.1.9). Catalysed by protoporphyrin/coproporphyrin ferrochelatase: hemH.
* Aminofructose 6-phosphate <=> Iminoerythrose 4-phosphate. Aminofructose 6-phosphate + D-Ribose 5-phosphate <=> Iminoerythrose 4-phosphate + Sedoheptulose 7-phosphate (R06590, EC 2.2.1.1). Catalysed by transketolase: ACLB9Y_13325, ACLB9Y_13330.
* AMP <=> ADP. ATP + AMP <=> 2 ADP (R00127, EC 2.7.4.3). Catalysed by adenylate kinase: ACLB9Y_11535.
* IMP <=> 1-(5'-Phosphoribosyl)-5-formamido-4-imidazolecarboxamide. IMP + H2O <=> 1-(5'-Phosphoribosyl)-5-formamido-4-imidazolecarboxamide (R01127, EC 3.5.4.10). Catalysed by phosphoribosylaminoimidazolecarboxamide formyltransferase / IMP cyclohydrolase: purH (ACLB9Y_09345).
* IMP <=> Xanthosine 5'-phosphate. IMP + NAD+ + H2O <=> Xanthosine 5'-phosphate + NADH + H+ (R01130, EC 1.1.1.205). Catalysed by IMP dehydrogenase: guaB (ACLB9Y_00160).
* Xanthosine 5'-phosphate <=> Xanthine. Xanthosine 5'-phosphate + Diphosphate <=> Xanthine + 5-Phospho-alpha-D-ribose 1-diphosphate (R02142, EC 2.4.2.8). Catalysed by hypoxanthine phosphoribosyltransferase: ACLB9Y_11530.
* Xanthosine 5'-phosphate <=> Xanthosine. Xanthosine 5'-phosphate + H2O <=> Xanthosine + Orthophosphate (R02719, EC 3.1.3.5). Catalysed by 5'-nucleotidase: ACLB9Y_13610; 5'/3'-nucleotidase: surE (ACLB9Y_17990).
* Xanthosine <=> Xanthine. Xanthosine + Orthophosphate <=> Xanthine + alpha-D-Ribose 1-phosphate (R02297, EC 2.4.2.1). Catalysed by purine-nucleoside phosphorylase: deoD (ACLB9Y_14405).
* L-Asparagine <=> L-Aspartate. L-Asparagine + H2O <=> L-Aspartate + Ammonia (R00485, EC 3.5.1.1). Catalysed by L-asparaginase: ACLB9Y_13380; L-asparaginase / beta-aspartyl-peptidase: ACLB9Y_06205.
* Sulfate <=> Adenylyl sulfate. ATP + Sulfate <=> Diphosphate + Adenylyl sulfate (R00529, EC 2.7.7.4). Catalysed by sulfate adenylyltransferase subunit 1: ACLB9Y_10725; sulfate adenylyltransferase subunit 2: cysD (ACLB9Y_10730).
* L-Asparagine <=> L-Aspartate. ATP + L-Aspartate + L-Glutamine + H2O <=> AMP + Diphosphate + L-Asparagine + L-Glutamate (R00578, EC 6.3.5.4). Catalysed by asparagine synthase (glutamine-hydrolysing): asnB (ACLB9Y_02445), asnB (ACLB9Y_16395), asnB (ACLB9Y_19055).
* N-Acetylornithine <=> L-Ornithine. N-Acetylornithine + H2O <=> Acetate + L-Ornithine (R00669, EC 3.5.1.16). Catalysed by acetylornithine deacetylase: ACLB9Y_08980.
* Ethanol <=> Acetaldehyde. Ethanol + NADP+ <=> Acetaldehyde + NADPH + H+ (R00746, EC 1.1.1.2). Catalysed by alcohol dehydrogenase (NADP+): ACLB9Y_01165.
* Ethanol <=> Acetaldehyde. Ethanol + NAD+ <=> Acetaldehyde + NADH + H+ (R00754, EC 1.1.1.1). Catalysed by alcohol dehydrogenase, propanol-preferring: adhP (ACLB9Y_12985).
* 5-Phosphoribosylamine <=> 5-Phospho-alpha-D-ribose 1-diphosphate. 5-Phosphoribosylamine + Diphosphate + L-Glutamate <=> L-Glutamine + 5-Phospho-alpha-D-ribose 1-diphosphate + H2O (R01072, EC 2.4.2.14). Catalysed by amidophosphoribosyltransferase: purF (ACLB9Y_07540).
* L-Leucine <=> 4-Methyl-2-oxopentanoate. L-Leucine + 2-Oxoglutarate <=> 4-Methyl-2-oxopentanoate + L-Glutamate (R01090, EC 2.6.1.42). Catalysed by branched-chain amino acid aminotransferase: ACLB9Y_07135.
* beta-D-Glucose <=> beta-D-Glucose 6-phosphate. ATP + beta-D-Glucose <=> ADP + beta-D-Glucose 6-phosphate (R01600, EC 2.7.1.2). Catalysed by glucokinase: ACLB9Y_11870; glucokinase: ACLB9Y_18595.
* alpha-D-Glucose <=> alpha-D-Glucose 6-phosphate. ATP + alpha-D-Glucose <=> ADP + alpha-D-Glucose 6-phosphate (R01786, EC 2.7.1.2). Catalysed by glucokinase: ACLB9Y_11870; glucokinase: ACLB9Y_18595.
* N-Acetylornithine <=> N-Acetyl-L-glutamate 5-semialdehyde. N-Acetylornithine + 2-Oxoglutarate <=> N-Acetyl-L-glutamate 5-semialdehyde + L-Glutamate (R02283, EC 2.6.1.11). Catalysed by acetylornithine/N-succinyldiaminopimelate aminotransferase: ACLB9Y_02350, ACLB9Y_08995.
* Prunasin <=> Mandelonitrile. Prunasin + H2O <=> Mandelonitrile + D-Glucose (R02558, EC 3.2.1.21). Catalysed by beta-glucosidase: ACLB9Y_04465, bglX, ACLB9Y_08145, ACLB9Y_10390.
* Prunasin <=> Amygdalin. Prunasin + D-Glucose <=> Amygdalin + H2O (R02985, EC 3.2.1.21). Catalysed by beta-glucosidase: ACLB9Y_04465, bglX, ACLB9Y_08145, ACLB9Y_10390.
* (S)-3-Hydroxybutanoyl-CoA <=> Crotonoyl-CoA. (S)-3-Hydroxybutanoyl-CoA <=> Crotonoyl-CoA + H2O (R03026, EC 4.2.1.150). Catalysed by short-chain-enoyl-CoA hydratase: ACLB9Y_19270.
* 5-Phosphoribosylamine <=> 5'-Phosphoribosylglycinamide. ATP + 5-Phosphoribosylamine + Glycine <=> ADP + Orthophosphate + 5'-Phosphoribosylglycinamide (R04144, EC 6.3.4.13). Catalysed by phosphoribosylamine---glycine ligase: purD (ACLB9Y_09340).
* 5'-Phosphoribosylglycinamide <=> 5'-Phosphoribosyl-N-formylglycinamide. 10-Formyltetrahydrofolate + 5'-Phosphoribosylglycinamide <=> Tetrahydrofolate + 5'-Phosphoribosyl-N-formylglycinamide (R04325, EC 2.1.2.2). Catalysed by phosphoribosylglycinamide formyltransferase 1: purN (ACLB9Y_09350).
* 5'-Phosphoribosyl-N-formylglycinamide <=> 2-(Formamido)-N1-(5'-phosphoribosyl)acetamidine. ATP + 5'-Phosphoribosyl-N-formylglycinamide + L-Glutamine + H2O <=> ADP + Orthophosphate + 2-(Formamido)-N1-(5'-phosphoribosyl)acetamidine + L-Glutamate (R04463, EC 6.3.5.3). Catalysed by phosphoribosylformylglycinamidine synthase: ACLB9Y_10030.
* 2-(Formamido)-N1-(5'-phosphoribosyl)acetamidine <=> Aminoimidazole ribotide. ATP + 2-(Formamido)-N1-(5'-phosphoribosyl)acetamidine <=> ADP + Orthophosphate + Aminoimidazole ribotide (R04208, EC 6.3.3.1). Catalysed by phosphoribosylformylglycinamidine cyclo-ligase: purM (ACLB9Y_09355).
* Aminoimidazole ribotide <=> 5-Carboxyamino-1-(5-phospho-D-ribosyl)imidazole. ATP + Aminoimidazole ribotide + HCO3- <=> ADP + Orthophosphate + 5-Carboxyamino-1-(5-phospho-D-ribosyl)imidazole (R07404, EC 6.3.4.18). Catalysed by 5-(carboxyamino)imidazole ribonucleotide synthase: ACLB9Y_12530.
* 5-Carboxyamino-1-(5-phospho-D-ribosyl)imidazole <=> 1-(5-Phospho-D-ribosyl)-5-amino-4-imidazolecarboxylate (R07405, EC 5.4.99.18). Catalysed by 5-(carboxyamino)imidazole ribonucleotide mutase: purE (ACLB9Y_12505).
* 1-(5-Phospho-D-ribosyl)-5-amino-4-imidazolecarboxylate <=> 1-(5'-Phosphoribosyl)-5-amino-4-(N-succinocarboxamide)-imidazole. ATP + 1-(5-Phospho-D-ribosyl)-5-amino-4-imidazolecarboxylate + L-Aspartate <=> ADP + Orthophosphate + 1-(5'-Phosphoribosyl)-5-amino-4-(N-succinocarboxamide)-imidazole (R04591, EC 6.3.2.6). Catalysed by phosphoribosylaminoimidazole-succinocarboxamide synthase: purC (ACLB9Y_07545).
* 1-(5'-Phosphoribosyl)-5-amino-4-(N-succinocarboxamide)-imidazole <=> 1-(5'-Phosphoribosyl)-5-amino-4-imidazolecarboxamide. 1-(5'-Phosphoribosyl)-5-amino-4-(N-succinocarboxamide)-imidazole <=> Fumarate + 1-(5'-Phosphoribosyl)-5-amino-4-imidazolecarboxamide (R04559, EC 4.3.2.2). Catalysed by adenylosuccinate lyase: purB (ACLB9Y_10035).
* 1-(5'-Phosphoribosyl)-5-amino-4-imidazolecarboxamide <=> 1-(5'-Phosphoribosyl)-5-formamido-4-imidazolecarboxamide. 10-Formyltetrahydrofolate + 1-(5'-Phosphoribosyl)-5-amino-4-imidazolecarboxamide <=> Tetrahydrofolate + 1-(5'-Phosphoribosyl)-5-formamido-4-imidazolecarboxamide (R04560, EC 2.1.2.3). Catalysed by phosphoribosylaminoimidazolecarboxamide formyltransferase / IMP cyclohydrolase: purH.
* 2-Octaprenyl-6-methoxy-1,4-benzoquinone <=> 2-Octaprenyl-3-methyl-6-methoxy-1,4-benzoquinone. 2-Octaprenyl-6-methoxy-1,4-benzoquinone + S-Adenosyl-L-methionine <=> 2-Octaprenyl-3-methyl-6-methoxy-1,4-benzoquinone + S-Adenosyl-L-homocysteine (R04990). Catalysed by demethylmenaquinone methyltransferase / 2-methoxy-6-polyprenyl-1,4-benzoquinol methylase: ubiE.
* dTDP-6-deoxy-beta-L-talose <=> dTDP-L-rhamnose (R10279, EC 5.1.3.25). Catalysed by dTDP-L-rhamnose 4-epimerase: ACLB9Y_03645.
* (S)-3-Methyl-2-oxopentanoic acid + Enzyme N6-(lipoyl)lysine <=> [Dihydrolipoyllysine-residue (2-methylpropanoyl)transferase] S-(2-methylbutanoyl)dihydrolipoyllysine + CO2 (R04225, EC 1.2.4.4). Catalysed by 2-oxoisovalerate dehydrogenase E1 component: ACLB9Y_11095.
* Prephytoene diphosphate <=> all-trans-Phytoene + Diphosphate (R07270, EC 2.5.1.32). Catalysed by 15-cis-phytoene synthase: ACLB9Y_07035.
* Enzyme N6-(dihydrolipoyl)lysine + NAD+ <=> Enzyme N6-(lipoyl)lysine + NADH + H+ (R07618, EC 1.8.1.4). Catalysed by dihydrolipoyl dehydrogenase: lpdA.

This pathway is Biosynthesis of secondary metabolites - Chryseobacterium scophthalmum.
KEGG pathway csco01110

Modules complete in this genome:
* Tryptophan biosynthesis, chorismate => tryptophan (M00023)
* C10-C20 isoprenoid biosynthesis, bacteria (M00364)
* Histidine biosynthesis, PRPP => histidine (M00026)
* Glyoxylate cycle (M00012)
* Lycopene biosynthesis, geranylgeranyl-PP => lycopene (M00097)
* dTDP-L-Rha biosynthesis, Glc-1P => dTDP-L-Rha (M00793)
